One subsystem of AGORA2 Enterococcus faecalis ERV25, a genome-scale metabolic model of Enterococcus faecalis ERV25, version 2.01: 14 reactions and 17 genes.

1. NAD Kinase, EC 2.7.1.23
   ATP + NAD+ -> ADP + H+ + NADP+  (cytosol)
   Genes: HMPREF1331_RS15960

2. NAD kinase (dTTP), EC 2.7.1.23
   dTTP + NAD+ -> dTDP + H+ + NADP+  (cytosol)
   Genes: HMPREF1331_RS15960

3. nicotinamide-nucleotide adenylyltransferase, EC 2.7.7.1, 2.7.7.18
   ATP + H+ + NMN -> NAD+ + Diphosphate  (cytosol)
   Genes: HMPREF1331_RS09005

4. NMN phosphatase, EC 3.1.3.2
   ADP + H+ + NMN -> ATP + N-Ribosylnicotinamide  (cytosol)
   Genes: HMPREF1331_RS11390

5. Purine-Nucleoside Phosphorylase, EC 2.4.2.-, 2.4.2.1
   phosphate + N-Ribosylnicotinamide <-> H+ + Nicotinamide + alpha-D-Ribose 1-phosphate  (cytosol)
   Genes: (HMPREF1331_RS16340 or HMPREF1331_RS16335) or HMPREF1331_RS16335 or (WP_002359338.1 or WP_002356180.1)

6. nicotinamidase, EC 3.5.1.19
   H2O + Nicotinamide -> Nicotinate + Ammonium  (cytosol)
   Genes: HMPREF1331_RS17870

7. NAPRTase, EC 2.4.2.11
   H+ + Nicotinate + 5-Phospho-alpha-D-ribose 1-diphosphate -> Nicotinate D-ribonucleotide + Diphosphate  (cytosol)
   Genes: HMPREF1331_RS12580 or WP_002356538.1

8. Nicotinate-Nucleotide Adenylyltransferase, EC 2.7.7.1, 2.7.7.18
   ATP + H+ + Nicotinate D-ribonucleotide -> Deamino-NAD+ + Diphosphate  (cytosol)
   Genes: 1134788.3.1034_4.peg

9. NAD synthase (nh3), EC 6.3.1.5, 6.3.5.1
   ATP + Deamino-NAD+ + Ammonium -> AMP + H+ + NAD+ + Diphosphate  (cytosol)
   Genes: 1134788.3.1722.peg

10. NAD Synthase (Glutamine-Hydrolysing), EC 6.3.5.1
   ATP + Deamino-NAD+ + L-glutamine + H2O -> AMP + L-glutamate + H+ + NAD+ + Diphosphate  (cytosol)
   Genes: WP_002357271.1

11. Nicotinate-nucleotide dimethylbenzimidazole phosphoribosyltransferase, EC 2.4.2.21
   5,6-Dimethylbenzimidazole + Nicotinate D-ribonucleotide -> N1-(5-Phospho-alpha-D-ribosyl)-5,6-dimethylbenzimidazole + H+ + Nicotinate  (cytosol)

12. nucleotide phosphatase, EC 2.4.2.1
   H+ + Nicotinate + alpha-D-Ribose 1-phosphate <-> Nicotinate D-ribonucleoside + phosphate  (cytosol)
   Genes: (HMPREF1331_RS16340 or HMPREF1331_RS16335) or (WP_002359338.1 or WP_002356180.1)

13. Nicotinate D-Ribonucleotide Phosphohydrolase, EC 3.1.3.-, 3.1.3.5
   H2O + Nicotinate D-ribonucleotide -> Nicotinate D-ribonucleoside + phosphate  (cytosol)
   Genes: WP_002415851.1 or HMPREF1331_RS13730

14. NADH peroxidase
   Hydrogen peroxide + H+ + NADH -> 2 H2O + NAD+  (cytosol)
   Genes: (HMPREF1331_RS13205 or WP_002416912.1) or (HMPREF1331_RS13205 or WP_002416912.1)

Subsystem: NAD metabolism